Cysteine Metabolism in Saccharomyces cerevisiae S288C
Subsystem of Results_151006_Aerobic_0.25_iMM904_NADcorrected_1127_FTHFLm_g (tlawrence3/Tasmanian-Devil), a genome-scale metabolic model of Saccharomyces cerevisiae S288C. It holds 6 reactions and 9 genes.
The model file names no subsystems; reactions are grouped by the subsystem or pathway that their identifiers have in BiGG, VMH, KEGG or MetaCyc, so a group may be only a fragment of its pathway.

reaction | equation | compartment | EC | gene rule | PMID
Cysteine synthase | O Acetyl L serine + Hydrogen_sulfide => Acetate + L_Cysteine + H | cytosol | 2.5.1.47, 2.5.1.65 | MCY1 [YGR012W] | -
Sulfate adenylyltransferase  ADP | ADP + H + Sulfate <=> Adenosine 5 phosphosulfate + Phosphate | cytosol | 2.7.7.5 | APA1 [YCL050C] | -
Adenylyl-sulfate kinase | Adenosine 5 phosphosulfate + ATP => ADP + H + 3 Phosphoadenylyl sulfate | cytosol | 2.7.1.25 | MET14 [YKL001C] | -
Phosphoadenylyl-sulfate reductase (thioredoxin) | 3 Phosphoadenylyl sulfate + Reduced_thioredoxin => 2 H + Adenosine 3 5 bisphosphate + Sulfite + Oxidized_thioredoxin | cytosol | 1.8.4.8 | (MET16 [YPR167C] and TRX1 [YLR043C]) or (MET16 [YPR167C] and TRX2 [YGR209C]) | -
3',5'-bisphosphate nucleotidase | H2O + Adenosine 3 5 bisphosphate => AMP + Phosphate | cytosol | 3.1.3.7, 3.1.3.97 | MET22 [YOL064C] | -
Sulfite reductase (NADPH2) | 3 H2O + Hydrogen_sulfide + 3 NADP+ <=> 5 H + 3 Nicotinamide adenine dinucleotide phosphate reduced + Sulfite | cytosol | 1.8.1.2 | MET10 [YFR030W] or MET5 [YJR137C] | -

Genes: MET14, MET22, MCY1, MET16, TRX1, TRX2, APA1, MET10, MET5